Pathway: Biosynthesis of various plant secondary metabolites - Sphingobacterium sp. 21
KEGG pathway shg00999
Organism: Sphingobacterium sp. 21 (Prokaryotes > Bacteria > Bacteroidota > Sphingobacterium)
The steps and any description are KEGG's general ones. This genome's genes are matched to them by orthology.
Class: Metabolism > Biosynthesis of other secondary metabolites

Reactions:
- L-Methionine => S-Adenosyl-L-methionine. Orthophosphate + Diphosphate + S-Adenosyl-L-methionine <=> ATP + L-Methionine + H2O (R00177, EC 2.5.1.6). Catalysed by S-adenosylmethionine synthetase: Sph21_1577.
- cis-beta-D-Glucosyl-2-hydroxycinnamate => cis-2-Hydroxycinnamate. cis-beta-D-Glucosyl-2-hydroxycinnamate + H2O <=> cis-2-Hydroxycinnamate + D-Glucose (R04998, EC 3.2.1.21). Catalysed by beta-glucosidase: Sph21_1423, Sph21_3133; beta-glucosidase: Sph21_3949.
